Aminosugar metabolism in Prevotella conceptionensis 9403948
Subsystem of AGORA 1.03 Prevotella conceptionensis 9403948, a genome-scale metabolic model of Prevotella conceptionensis 9403948. It holds 12 reactions and 19 genes.

- N-acetylneuraminate -> N-acetyl-D-mannosamine + pyruvate in the cytosol. N-Acetylneuraminate lyase (EC 4.1.3.3), encoded by g.25401.CDS.3356 or g.25401.CDS.3356.
- N-acetyl-D-glucosamine <-> N-acetyl-D-mannosamine in the cytosol. N-Acetylglucosamine 2-Epimerase (EC 5.1.3.8), encoded by g.25401.CDS.2232 or g.25401.CDS.3842 or g.25401.CDS.225.
- H2O + UDP-N-acetyl-alpha-D-glucosamine(2-) <-> N-acetyl-D-mannosamine + H+ + UDP in the cytosol. UDP-N-acetyl-D-glucosamine 2-epimerase (Hydrolysis) (EC 3.2.1.183, 5.1.3.14, 5.1.3.7), encoded by g.25401.CDS.562.
- N,N-diacetylchitobiose + H2O <-> 2 N-acetyl-D-glucosamine in the cytosol. Hexosaminidase (EC 3.2.1.52), encoded by g.25401.CDS.776 or g.25401.CDS.3094 or g.25401.CDS.147 or g.25401.CDS.3185.
- N-acetyl-D-glucosamine + H2O -> acetate + D-Glucosamine in the cytosol. N-Acetyl-D-glucosamine amidohydrolase, encoded by g.25401.CDS.2393.
- CDPglucose -> CDP-4-dehydro-6-deoxy-D-glucose + H2O in the cytosol. CDPglucose 4,6-hydro-lyase, encoded by g.25401.CDS.2596.
- UDP-N-acetyl-alpha-D-glucosamine(2-) <-> UDP-N-acetyl-D-mannosamine in the cytosol. UDP-N-acetylglucosamine 2-epimerase (EC 5.1.3.14), encoded by g.25401.CDS.562.
- UDP-N-acetyl-alpha-D-glucosamine(2-) <-> UDP-N-acetyl-D-galactosamine(2-) in the cytosol. UDP-N-Acetylglucosamine 4-Epimerase (EC 5.1.3.2, 5.1.3.7), encoded by g.25401.CDS.890.
- (R)-3-Hydroxytetradecanoyl-[acyl-carrier protein] + UDP-N-acetyl-alpha-D-glucosamine(2-) <-> acyl carrier protein + UDP-3-O-(3-hydroxytetradecanoyl)-N-acetylglucosamine in the cytosol. UDP-N-acetylglucosamine acyltransferase (EC 2.3.1.129), encoded by g.25401.CDS.2252 or g.25401.CDS.1563.
- Phosphoenolpyruvate + UDP-N-acetyl-alpha-D-glucosamine(2-) <-> phosphate + UDP-N-acetyl-3-O-(1-carboxyvinyl)-D-glucosamine in the cytosol. UDP-N-acetylglucosamine 1-carboxyvinyltransferase (EC 2.5.1.7), encoded by g.25401.CDS.2471 or g.25401.CDS.2068.
- D-Glucosamine 6-phosphate + H2O -> D-Fructose 6-phosphate + Ammonium in the cytosol. Glucosamine-6-Phosphate Deaminase (EC 3.5.99.6), encoded by (g.25401.CDS.1676 or g.25401.CDS.984) or g.25401.CDS.2230.
- D-Fructose 6-phosphate + L-glutamine -> D-Glucosamine 6-phosphate + L-glutamate(1-) in the cytosol. Glutamine-Fructose-6-Phosphate Transaminase (EC 2.6.1.16), no gene assigned.